Pathway: Metabolic pathways - Desulfosporosinus meridiei (part 3 of 6)
KEGG pathway dmi01100
Organism: Desulfosporosinus meridiei (Prokaryotes > Bacteria > Clostridia > Desulfosporosinus)
The steps and any description are KEGG's general ones. This genome's genes are matched to them by orthology.

## Citrate cycle (TCA cycle, Krebs cycle) (module M00009, partly present)
(4) 2-Oxoglutarate + Enzyme N6-(lipoyl)lysine => [Dihydrolipoyllysine-residue succinyltransferase] S-succinyldihydrolipoyllysine. Reaction R00621 then R03316 or R01700. No gene is listed for this step.
(5) [Dihydrolipoyllysine-residue succinyltransferase] S-succinyldihydrolipoyllysine => Succinyl-CoA + Enzyme N6-(dihydrolipoyl)lysine. Reaction R02570. No gene is listed for this step.
(6) Enzyme N6-(dihydrolipoyl)lysine <=> Enzyme N6-(lipoyl)lysine. Reaction R07618 (Desmer_1926, Desmer_3859), as in step 4 of module M00307.
  Alternative to steps 4-5: 2-Oxoglutarate <=> Succinyl-CoA. 2 Reduced ferredoxin + Succinyl-CoA + CO2 + 2 H+ <=> 2 Oxidized ferredoxin + 2-Oxoglutarate + CoA (R01197, EC 1.2.7.11, 1.2.7.3). Catalysed by 2-oxoglutarate/2-oxoacid ferredoxin oxidoreductase subunit alpha: Desmer_3163; 2-oxoglutarate/2-oxoacid ferredoxin oxidoreductase subunit beta: Desmer_3162; 2-oxoglutarate ferredoxin oxidoreductase subunit delta: Desmer_3164; 2-oxoglutarate ferredoxin oxidoreductase subunit gamma: Desmer_3161.
(7) Succinyl-CoA <=> Succinate. ATP + Succinate + CoA <=> ADP + Orthophosphate + Succinyl-CoA (R00405, EC 6.2.1.5). Catalysed by succinyl-CoA synthetase alpha subunit: Desmer_0196, Desmer_0854; succinyl-CoA synthetase beta subunit: Desmer_0194, Desmer_0853.
(8) Succinate <=> Fumarate. Quinone + Succinate <=> Hydroquinone + Fumarate (R02164, EC 1.3.5.1). Catalysed by succinate dehydrogenase flavoprotein subunit: Desmer_1634; succinate dehydrogenase iron-sulfur subunit: Desmer_1635; succinate dehydrogenase cytochrome b subunit: Desmer_1633.
(9) Fumarate <=> (S)-Malate. (S)-Malate <=> Fumarate + H2O (R01082, EC 4.2.1.2). Catalysed by fumarate hydratase subunit alpha: Desmer_4247; fumarate hydratase subunit beta: Desmer_4246.
(10) (S)-Malate <=> Oxaloacetate. Reaction R00342 or R00361. No gene is listed for this step.

## Lysine biosynthesis, succinyl-DAP pathway, aspartate => lysine (module M00016, partly present)
(1) L-Aspartate <=> 4-Phospho-L-aspartate. Reaction R00480 (Desmer_3105, Desmer_3651), as in step 1 of module M00527.
(2) 4-Phospho-L-aspartate <=> L-Aspartate 4-semialdehyde. Reaction R02291 (Desmer_3652), as in step 2 of module M00527.
(3) L-Aspartate 4-semialdehyde <=> (2S,4S)-4-Hydroxy-2,3,4,5-tetrahydrodipicolinate. Reaction R10147 (Desmer_2274, Desmer_2973, Desmer_3650), as in step 3 of module M00527.
(4) (2S,4S)-4-Hydroxy-2,3,4,5-tetrahydrodipicolinate <=> 2,3,4,5-Tetrahydrodipicolinate. Reaction R04198 (Desmer_3655), as in step 4 of module M00527. Alternatively: Reaction R04199 (Desmer_3655), as in step 4 of module M00527.
(5) 2,3,4,5-Tetrahydrodipicolinate <=> N-Succinyl-2-L-amino-6-oxoheptanedioate. Reaction R04365. No gene is listed for this step.
(6) N-Succinyl-2-L-amino-6-oxoheptanedioate <=> N-Succinyl-LL-2,6-diaminoheptanedioate. N-Succinyl-LL-2,6-diaminoheptanedioate + 2-Oxoglutarate <=> N-Succinyl-2-L-amino-6-oxoheptanedioate + L-Glutamate (R04475, EC 2.6.1.17). Catalysed by acetylornithine/N-succinyldiaminopimelate aminotransferase: Desmer_0289.
(7) N-Succinyl-LL-2,6-diaminoheptanedioate <=> LL-2,6-Diaminoheptanedioate. N-Succinyl-LL-2,6-diaminoheptanedioate + H2O <=> Succinate + LL-2,6-Diaminoheptanedioate (R02734, EC 3.5.1.18). Catalysed by succinyl-diaminopimelate desuccinylase: Desmer_2503.
(8) LL-2,6-Diaminoheptanedioate <=> meso-2,6-Diaminoheptanedioate. Reaction R02735 (Desmer_3802), as in step 6 of module M00527.
(9) meso-2,6-Diaminoheptanedioate <=> L-Lysine. Reaction R00451 (Desmer_3568), as in step 7 of module M00527.

## Cobalamin biosynthesis, cobyrinate a,c-diamide => cobalamin (module M00122, partly present)
(1) Cob(II)yrinate a,c diamide <=> Adenosyl cobyrinate a,c diamide. 2 ATP + 2 Cob(II)yrinate a,c diamide + [Reduced NADPH---hemoprotein reductase] <=> 2 Triphosphate + 2 Adenosyl cobyrinate a,c diamide + [Oxidized NADPH---hemoprotein reductase] (R12184, EC 2.5.1.17). Catalysed by cob(I)alamin adenosyltransferase: Desmer_0441, Desmer_2630.
(2) Adenosyl cobyrinate a,c diamide <=> Adenosyl cobyrinate hexaamide. Adenosyl cobyrinate a,c diamide + 4 L-Glutamine + 4 ATP + 4 H2O <=> Adenosyl cobyrinate hexaamide + 4 L-Glutamate + 4 Orthophosphate + 4 ADP (R05225, EC 6.3.5.10). Catalysed by adenosylcobyric acid synthase: Desmer_2196.
(3) Adenosyl cobyrinate hexaamide <=> Adenosyl cobinamide. ATP + Adenosyl cobyrinate hexaamide + (R)-1-Aminopropan-2-ol <=> ADP + Orthophosphate + Adenosyl cobinamide (R07302, EC 6.3.1.10). Catalysed by adenosylcobinamide-phosphate synthase: Desmer_2197.
(4) Adenosyl cobinamide <=> Adenosyl cobinamide phosphate. Adenosyl cobinamide + ATP <=> Adenosyl cobinamide phosphate + ADP (R05221, EC 2.7.1.156). Catalysed by adenosylcobinamide kinase / adenosylcobinamide-phosphate guanylyltransferase: Desmer_1442. Alternatively: Adenosyl cobinamide + GTP <=> Adenosyl cobinamide phosphate + GDP (R06558, EC 2.7.1.156). Catalysed by adenosylcobinamide kinase / adenosylcobinamide-phosphate guanylyltransferase: Desmer_1442.
  Alternative to steps 3-4: Adenosyl cobyrinate hexaamide <=> Adenosyl cobinamide phosphate. Adenosyl cobyrinate hexaamide + D-1-Aminopropan-2-ol O-phosphate + ATP <=> Adenosyl cobinamide phosphate + ADP + Orthophosphate (R06529, EC 6.3.1.10). Catalysed by adenosylcobinamide-phosphate synthase: Desmer_2197.
(5) Adenosyl cobinamide phosphate <=> Adenosine-GDP-cobinamide. Adenosyl cobinamide phosphate + GTP <=> Adenosine-GDP-cobinamide + Diphosphate (R05222, EC 2.7.7.62). Catalysed by adenosylcobinamide kinase / adenosylcobinamide-phosphate guanylyltransferase: Desmer_1442.
(6) New starting compound: Dimethylbenzimidazole <=> N1-(5-Phospho-alpha-D-ribosyl)-5,6-dimethylbenzimidazole. Nicotinate D-ribonucleotide + Dimethylbenzimidazole <=> Nicotinate + N1-(5-Phospho-alpha-D-ribosyl)-5,6-dimethylbenzimidazole + H+ (R04148, EC 2.4.2.21). Catalysed by nicotinate-nucleotide--dimethylbenzimidazole phosphoribosyltransferase: Desmer_1443.
(7) N1-(5-Phospho-alpha-D-ribosyl)-5,6-dimethylbenzimidazole <=> alpha-Ribazole. Reaction R04594. No gene is listed for this step.
(8) Adenosine-GDP-cobinamide + alpha-Ribazole <=> Cobamide coenzyme. Cobamide coenzyme + GMP <=> Adenosine-GDP-cobinamide + alpha-Ribazole (R05223, EC 2.7.8.26). Catalysed by adenosylcobinamide-GDP ribazoletransferase: Desmer_1441.

## Reductive citrate cycle (Arnon-Buchanan cycle) (module M00173, partly present)
(1) Acetyl-CoA <=> Pyruvate. Reaction R01196 (Desmer_3163, Desmer_3162, Desmer_0023, Desmer_3574), as in the alternative to steps 1-3 of module M00307. Alternatively: Reaction R10866 (Desmer_0023, Desmer_3574), as in the alternative to steps 1-3 of module M00307.
(2) Pyruvate <=> Phosphoenolpyruvate. ATP + Pyruvate + Orthophosphate <=> AMP + Phosphoenolpyruvate + Diphosphate (R00206, EC 2.7.9.1). Catalysed by pyruvate, orthophosphate dikinase: Desmer_3978.
(3) Phosphoenolpyruvate <=> Oxaloacetate. Reaction R00345. No gene is listed for this step.
  Alternative to steps 2-3: Pyruvate <=> Oxaloacetate. ATP + Pyruvate + HCO3- <=> ADP + Orthophosphate + Oxaloacetate (R00344, EC 6.4.1.1). Catalysed by pyruvate carboxylase: Desmer_3229.
(4) Oxaloacetate <=> (S)-Malate. Reaction R00342. No gene is listed for this step.
(5) (S)-Malate <=> Fumarate. Reaction R01082 (Desmer_4247, Desmer_4246), as in step 9 of module M00009.
(6) Fumarate <=> Succinate. Reaction R02164 (Desmer_1634, Desmer_1635, Desmer_1633), as in step 8 of module M00009.
(7) Succinate <=> Succinyl-CoA. Reaction R00405 (Desmer_0196, Desmer_0854, Desmer_0194, Desmer_0853), as in step 7 of module M00009.
(8) Succinyl-CoA <=> 2-Oxoglutarate. Reaction R01197 (Desmer_3163, Desmer_3162, Desmer_3164, Desmer_3161), as in the alternative to steps 4-5 of module M00009.
(9) 2-Oxoglutarate <=> Isocitrate. Reaction R00267 (Desmer_1498), as in step 3 of module M00010.
(10) Isocitrate <=> cis-Aconitate. Reaction R01900. No gene is listed for this step.
(11) cis-Aconitate <=> Citrate. Reaction R01325. No gene is listed for this step.
(12) Citrate <=> (3S)-Citryl-CoA. Reaction R01322. No gene is listed for this step.
(13) (3S)-Citryl-CoA <=> Oxaloacetate + Acetyl-CoA. Reaction R00354. No gene is listed for this step.

## Riboflavin biosynthesis, plants and bacteria, GTP => riboflavin/FMN/FAD (module M00125, partly present)
(1) GTP <=> 2,5-Diamino-6-(5-phospho-D-ribosylamino)pyrimidin-4(3H)-one. GTP + 4 H2O <=> Formate + 2,5-Diamino-6-(5-phospho-D-ribosylamino)pyrimidin-4(3H)-one + 2 Orthophosphate (R00425, EC 3.5.4.25). Catalysed by 3,4-dihydroxy 2-butanone 4-phosphate synthase / GTP cyclohydrolase II: Desmer_2543.
(2) 2,5-Diamino-6-(5-phospho-D-ribosylamino)pyrimidin-4(3H)-one <=> 5-Amino-6-(5'-phosphoribosylamino)uracil. 2,5-Diamino-6-(5-phospho-D-ribosylamino)pyrimidin-4(3H)-one + H2O <=> 5-Amino-6-(5'-phosphoribosylamino)uracil + Ammonia (R03459, EC 3.5.4.26). Catalysed by diaminohydroxyphosphoribosylaminopyrimidine deaminase / 5-amino-6-(5-phosphoribosylamino)uracil reductase: Desmer_2541.
(3) 5-Amino-6-(5'-phosphoribosylamino)uracil <=> 5-Amino-6-(5'-phospho-D-ribitylamino)uracil. 5-Amino-6-(5'-phospho-D-ribitylamino)uracil + NADP+ <=> 5-Amino-6-(5'-phosphoribosylamino)uracil + NADPH + H+ (R03458, EC 1.1.1.193). Catalysed by diaminohydroxyphosphoribosylaminopyrimidine deaminase / 5-amino-6-(5-phosphoribosylamino)uracil reductase: Desmer_2541.
(4) 5-Amino-6-(5'-phospho-D-ribitylamino)uracil <=> 5-Amino-6-(1-D-ribitylamino)uracil. Reaction R07280. No gene is listed for this step.
(5) New starting compound: D-Ribulose 5-phosphate <=> L-3,4-Dihydroxybutan-2-one 4-phosphate. D-Ribulose 5-phosphate <=> L-3,4-Dihydroxybutan-2-one 4-phosphate + Formate (R07281, EC 4.1.99.12). Catalysed by 3,4-dihydroxy 2-butanone 4-phosphate synthase / GTP cyclohydrolase II: Desmer_2543.
(6) 5-Amino-6-(1-D-ribitylamino)uracil + L-3,4-Dihydroxybutan-2-one 4-phosphate <=> 6,7-Dimethyl-8-(D-ribityl)lumazine. 5-Amino-6-(1-D-ribitylamino)uracil + L-3,4-Dihydroxybutan-2-one 4-phosphate <=> 6,7-Dimethyl-8-(D-ribityl)lumazine + 2 H2O + Orthophosphate (R04457, EC 2.5.1.78). Catalysed by 6,7-dimethyl-8-ribityllumazine synthase: Desmer_2544.
(7) 6,7-Dimethyl-8-(D-ribityl)lumazine <=> Riboflavin. 2 6,7-Dimethyl-8-(D-ribityl)lumazine <=> Riboflavin + 5-Amino-6-(1-D-ribitylamino)uracil (R00066, EC 2.5.1.9). Catalysed by riboflavin synthase: Desmer_2542.
(8) Riboflavin <=> FMN. ATP + Riboflavin <=> ADP + FMN (R00549, EC 2.7.1.26). Catalysed by riboflavin kinase / FMN adenylyltransferase: Desmer_3664.
(9) FMN <=> FAD. ATP + FMN <=> Diphosphate + FAD (R00161, EC 2.7.7.2). Catalysed by riboflavin kinase / FMN adenylyltransferase: Desmer_3664.

## Deoxyribonucleotide biosynthesis, ADP/GDP/CDP/UDP => dATP/dGTP/dCTP/dUTP (module M00053, partly present)
(1) ADP <=> dADP. dADP + Thioredoxin disulfide + H2O <=> Thioredoxin + ADP (R02017, EC 1.17.4.1). Catalysed by ribonucleoside-diphosphate reductase alpha chain: Desmer_0161.
(2) dADP <=> dATP. ATP + dADP <=> ADP + dATP (R01137, EC 2.7.4.6). Catalysed by nucleoside-diphosphate kinase: Desmer_0076.
(3) New starting compound: GDP <=> dGDP. dGDP + Thioredoxin disulfide + H2O <=> GDP + Thioredoxin (R02019, EC 1.17.4.1). Catalysed by ribonucleoside-diphosphate reductase alpha chain: Desmer_0161.
(4) dGDP <=> dGTP. ATP + dGDP <=> ADP + dGTP (R01857, EC 2.7.4.6). Catalysed by nucleoside-diphosphate kinase: Desmer_0076.
(5) New starting compound: CDP <=> dCDP. dCDP + Thioredoxin disulfide + H2O <=> Thioredoxin + CDP (R02024, EC 1.17.4.1). Catalysed by ribonucleoside-diphosphate reductase alpha chain: Desmer_0161.
(6) dCDP <=> dCTP. ATP + dCDP <=> ADP + dCTP (R02326, EC 2.7.4.6). Catalysed by nucleoside-diphosphate kinase: Desmer_0076.
(7) New starting compound: UDP <=> dUDP. dUDP + Thioredoxin disulfide + H2O <=> Thioredoxin + UDP (R02018, EC 1.17.4.1). Catalysed by ribonucleoside-diphosphate reductase alpha chain: Desmer_0161.
(8) dUDP <=> dUTP. ATP + dUDP <=> ADP + dUTP (R02331, EC 2.7.4.6). Catalysed by nucleoside-diphosphate kinase: Desmer_0076.

## Methionine biosynthesis, aspartate => homoserine => methionine (module M00017, partly present)
(1) L-Aspartate <=> 4-Phospho-L-aspartate. Reaction R00480 (Desmer_3105, Desmer_3651), as in step 1 of module M00527.
(2) 4-Phospho-L-aspartate <=> L-Aspartate 4-semialdehyde. Reaction R02291 (Desmer_3652), as in step 2 of module M00527.
(3) L-Aspartate 4-semialdehyde <=> L-Homoserine. Reaction R01773 (Desmer_2799), as in step 3 of module M00018. Alternatively: Reaction R01775 (Desmer_2799), as in step 3 of module M00018.
(4) L-Homoserine <=> O-Succinyl-L-homoserine. Succinyl-CoA + L-Homoserine <=> CoA + O-Succinyl-L-homoserine (R01777, EC 2.3.1.46). Catalysed by homoserine O-succinyltransferase/O-acetyltransferase: Desmer_0457.
(5) O-Succinyl-L-homoserine <=> L-Cystathionine. Reaction R03260. No gene is listed for this step.
(6) From the product of step 3: L-Homoserine <=> O-Phospho-L-homoserine. Reaction R01771 (Desmer_2800, Desmer_1617), as in step 4 of module M00018.
(7) O-Phospho-L-homoserine <=> L-Cystathionine. Reaction R13363. No gene is listed for this step.
(8) L-Cystathionine <=> L-Homocysteine. L-Cystathionine + H2O <=> L-Homocysteine + Ammonia + Pyruvate (R01286, EC 4.4.1.13). Catalysed by cysteine-S-conjugate beta-lyase: Desmer_2154.
(9) L-Homocysteine <=> L-Methionine. 5-Methyltetrahydrofolate + L-Homocysteine <=> Tetrahydrofolate + L-Methionine (R00946, EC 2.1.1.13). Catalysed by 5-methyltetrahydrofolate--homocysteine methyltransferase: Desmer_0514.

## Heme biosynthesis, plants and bacteria, glutamate => heme (module M00121, partly present)
(1) L-Glutamate <=> L-Glutamyl-tRNA(Glu). tRNA(Glu) + L-Glutamate + ATP <=> L-Glutamyl-tRNA(Glu) + Diphosphate + AMP (R05578, EC 6.1.1.24). Catalysed by nondiscriminating glutamyl-tRNA synthetase: Desmer_0222.
(2) L-Glutamyl-tRNA(Glu) <=> (S)-4-Amino-5-oxopentanoate. L-Glutamyl-tRNA(Glu) + NADPH + H+ <=> (S)-4-Amino-5-oxopentanoate + tRNA(Glu) + NADP+ (R04109, EC 1.2.1.70). Catalysed by glutamyl-tRNA reductase: Desmer_1207.
(3) (S)-4-Amino-5-oxopentanoate <=> 5-Aminolevulinate. 5-Aminolevulinate <=> (S)-4-Amino-5-oxopentanoate (R02272, EC 5.4.3.8). Catalysed by glutamate-1-semialdehyde 2,1-aminomutase: Desmer_1214.
(4) 5-Aminolevulinate <=> Porphobilinogen. 2 5-Aminolevulinate <=> Porphobilinogen + 2 H2O (R00036, EC 4.2.1.24). Catalysed by porphobilinogen synthase: Desmer_1211.
(5) Porphobilinogen <=> Hydroxymethylbilane. 4 Porphobilinogen + H2O <=> Hydroxymethylbilane + 4 Ammonia (R00084, EC 2.5.1.61). Catalysed by hydroxymethylbilane synthase: Desmer_1208.
(6) Hydroxymethylbilane <=> Uroporphyrinogen III. Hydroxymethylbilane <=> Uroporphyrinogen III + H2O (R03165, EC 4.2.1.75). Catalysed by uroporphyrinogen III methyltransferase / synthase: Desmer_1209.
(7) Uroporphyrinogen III <=> Coproporphyrinogen III. Uroporphyrinogen III <=> Coproporphyrinogen III + 4 CO2 (R03197, EC 4.1.1.37). Catalysed by uroporphyrinogen decarboxylase: Desmer_0824, Desmer_2999, Desmer_3298, Desmer_3470.
(8) Coproporphyrinogen III <=> Protoporphyrinogen IX. Reaction R03220 or R06895. No gene is listed for this step.
(9) Protoporphyrinogen IX <=> Protoporphyrin. Protoporphyrinogen IX + 3 Quinone <=> Protoporphyrin + 3 Hydroquinone (R09489, EC 1.3.5.3). Catalysed by menaquinone-dependent protoporphyrinogen oxidase: Desmer_2872.
(10) Protoporphyrin <=> Heme. Reaction R00310. No gene is listed for this step.

## Cobalamin biosynthesis, aerobic, uroporphyrinogen III => precorrin 2 => cobyrinate a,c-diamide (module M00925, partly present)
(1) Uroporphyrinogen III <=> Precorrin 2. Reaction R03194 (Desmer_1209), as in step 1 of module M00924.
(2) Precorrin 2 <=> Precorrin 3A. S-Adenosyl-L-methionine + Precorrin 2 <=> S-Adenosyl-L-homocysteine + Precorrin 3A + H+ (R03948, EC 2.1.1.130). Catalysed by precorrin-2/cobalt-factor-2 C20-methyltransferase: Desmer_2189.
(3) Precorrin 3A <=> Precorrin 3B. Reaction R05217. No gene is listed for this step.
(4) Precorrin 3B <=> Precorrin 4. S-Adenosyl-L-methionine + Precorrin 3B <=> S-Adenosyl-L-homocysteine + Precorrin 4 (R05180, EC 2.1.1.131). Catalysed by precorrin-3B C17-methyltransferase / cobalt-factor III methyltransferase: Desmer_2192.
(5) Precorrin 4 <=> Precorrin 5. S-Adenosyl-L-methionine + Precorrin 4 <=> S-Adenosyl-L-homocysteine + Precorrin 5 (R05181, EC 2.1.1.133). Catalysed by precorrin-4/cobalt-precorrin-4 C11-methyltransferase: Desmer_2190.
(6) Precorrin 5 <=> Precorrin 6X. Reaction R05219. No gene is listed for this step.
(7) Precorrin 6X <=> Precorrin 6Y. Precorrin 6Y + NADP+ <=> Precorrin 6X + NADPH + H+ (R05150, EC 1.3.1.54). Catalysed by precorrin-6A/cobalt-precorrin-6A reductase: Desmer_0508, Desmer_2193, Desmer_3643.
(8) Precorrin 6Y <=> Precorrin 8X. 2 S-Adenosyl-L-methionine + Precorrin 6Y <=> 2 S-Adenosyl-L-homocysteine + Precorrin 8X + CO2 (R05149, EC 2.1.1.132). Catalysed by precorrin-6B C5,15-methyltransferase / cobalt-precorrin-6B C5,C15-methyltransferase: Desmer_2188.
(9) Precorrin 8X <=> Hydrogenobyrinate (R05177, EC 5.4.99.61). Catalysed by precorrin-8X/cobalt-precorrin-8 methylmutase: Desmer_2195.
(10) Hydrogenobyrinate <=> Hydrogenobyrinate a,c diamide. Hydrogenobyrinate + 2 L-Glutamine + 2 ATP + 2 H2O <=> Hydrogenobyrinate a,c diamide + 2 Orthophosphate + 2 L-Glutamate + 2 ADP (R05224, EC 6.3.5.9). Catalysed by cobyrinic acid a,c-diamide synthase: Desmer_2198, Desmer_2564.
(11) Hydrogenobyrinate a,c diamide <=> Cob(II)yrinate a,c diamide. Reaction R05227. No gene is listed for this step.

## C5 isoprenoid biosynthesis, non-mevalonate pathway (module M00096, partly present)
(1) D-Glyceraldehyde 3-phosphate + Pyruvate <=> 1-Deoxy-D-xylulose 5-phosphate. Pyruvate + D-Glyceraldehyde 3-phosphate <=> 1-Deoxy-D-xylulose 5-phosphate + CO2 (R05636, EC 2.2.1.7). Catalysed by 1-deoxy-D-xylulose-5-phosphate synthase: Desmer_1036.
(2) 1-Deoxy-D-xylulose 5-phosphate <=> 2-C-Methyl-D-erythritol 4-phosphate. 2-C-Methyl-D-erythritol 4-phosphate + NADP+ <=> 1-Deoxy-D-xylulose 5-phosphate + NADPH + H+ (R05688, EC 1.1.1.267). Catalysed by 1-deoxy-D-xylulose-5-phosphate reductoisomerase: Desmer_3684.
(3) 2-C-Methyl-D-erythritol 4-phosphate <=> 4-(Cytidine 5'-diphospho)-2-C-methyl-D-erythritol. 2-C-Methyl-D-erythritol 4-phosphate + CTP <=> 4-(Cytidine 5'-diphospho)-2-C-methyl-D-erythritol + Diphosphate (R05633, EC 2.7.7.60). Catalysed by 2-C-methyl-D-erythritol 4-phosphate cytidylyltransferase: Desmer_0220.
(4) 4-(Cytidine 5'-diphospho)-2-C-methyl-D-erythritol <=> 2-Phospho-4-(cytidine 5'-diphospho)-2-C-methyl-D-erythritol. 4-(Cytidine 5'-diphospho)-2-C-methyl-D-erythritol + ATP <=> 2-Phospho-4-(cytidine 5'-diphospho)-2-C-methyl-D-erythritol + ADP (R05634, EC 2.7.1.148). Catalysed by 4-diphosphocytidyl-2-C-methyl-D-erythritol kinase: Desmer_0051.
(5) 2-Phospho-4-(cytidine 5'-diphospho)-2-C-methyl-D-erythritol <=> 2-C-Methyl-D-erythritol 2,4-cyclodiphosphate. 2-Phospho-4-(cytidine 5'-diphospho)-2-C-methyl-D-erythritol <=> 2-C-Methyl-D-erythritol 2,4-cyclodiphosphate + CMP (R05637, EC 4.6.1.12). Catalysed by 2-C-methyl-D-erythritol 2,4-cyclodiphosphate synthase: Desmer_0221.
(6) 2-C-Methyl-D-erythritol 2,4-cyclodiphosphate <=> 1-Hydroxy-2-methyl-2-butenyl 4-diphosphate. 2-C-Methyl-D-erythritol 2,4-cyclodiphosphate + 2 Reduced ferredoxin <=> 1-Hydroxy-2-methyl-2-butenyl 4-diphosphate + H2O + 2 Oxidized ferredoxin (R08689, EC 1.17.7.1). Catalysed by (E)-4-hydroxy-3-methylbut-2-enyl-diphosphate synthase: Desmer_3682. Alternatively: 1-Hydroxy-2-methyl-2-butenyl 4-diphosphate + H2O + Oxidized flavodoxin <=> 2-C-Methyl-D-erythritol 2,4-cyclodiphosphate + Reduced flavodoxin (R10859, EC 1.17.7.3). Catalysed by (E)-4-hydroxy-3-methylbut-2-enyl-diphosphate synthase: Desmer_3682.
(7) 1-Hydroxy-2-methyl-2-butenyl 4-diphosphate <=> Isopentenyl diphosphate. Reaction R05884. No gene is listed for this step.
(8) Isopentenyl diphosphate <=> Dimethylallyl diphosphate. Reaction R01123. No gene is listed for this step.

## PreQ1 biosynthesis, GTP => 7-Aminomethyl-7-deazaguanine (module M00988, partly present)
(1) GTP <=> Formamidopyrimidine nucleoside triphosphate. Reaction R00428 (Desmer_2603), as in step 1 of module M00126.
(2) Formamidopyrimidine nucleoside triphosphate <=> 2,5-Diaminopyrimidine nucleoside triphosphate. Reaction R05046 (Desmer_2603), as in step 2 of module M00126.
(3) 2,5-Diaminopyrimidine nucleoside triphosphate <=> 2,5-Diamino-6-(5'-triphosphoryl-3',4'-trihydroxy-2'-oxopentyl)-amino-4-oxopyrimidine. Reaction R05048 (Desmer_2603), as in step 3 of module M00126.
(4) 2,5-Diamino-6-(5'-triphosphoryl-3',4'-trihydroxy-2'-oxopentyl)-amino-4-oxopyrimidine <=> 7,8-Dihydroneopterin 3'-triphosphate. Reaction R04639 (Desmer_2603), as in step 4 of module M00126.
(5) 7,8-Dihydroneopterin 3'-triphosphate <=> 6-Carboxy-5,6,7,8-tetrahydropterin. 7,8-Dihydroneopterin 3'-triphosphate + H2O <=> 6-Carboxy-5,6,7,8-tetrahydropterin + Acetaldehyde + Triphosphate (R09959, EC 4.1.2.50). Catalysed by 6-pyruvoyltetrahydropterin/6-carboxytetrahydropterin synthase: Desmer_2605.
(6) 6-Carboxy-5,6,7,8-tetrahydropterin <=> 7-Carboxy-7-carbaguanine. 6-Carboxy-5,6,7,8-tetrahydropterin <=> 7-Carboxy-7-carbaguanine + Ammonia (R10002, EC 4.3.99.3). Catalysed by 7-carboxy-7-deazaguanine synthase: Desmer_2604.
(7) 7-Carboxy-7-carbaguanine <=> 7-Cyano-7-carbaguanine. 2 ATP + Ammonia + 7-Carboxy-7-carbaguanine <=> 2 AMP + 2 Diphosphate + 7-Cyano-7-carbaguanine (R09978, EC 6.3.4.20). Catalysed by 7-cyano-7-deazaguanine synthase: Desmer_0370, Desmer_3569.
(8) 7-Cyano-7-carbaguanine <=> 7-Aminomethyl-7-carbaguanine. Reaction R07605. No gene is listed for this step.

## Shikimate pathway, phosphoenolpyruvate + erythrose-4P => chorismate (module M00022, partly present)
(1) Phosphoenolpyruvate + D-Erythrose 4-phosphate <=> 2-Dehydro-3-deoxy-D-arabino-heptonate 7-phosphate. Phosphoenolpyruvate + D-Erythrose 4-phosphate + H2O <=> 2-Dehydro-3-deoxy-D-arabino-heptonate 7-phosphate + Orthophosphate (R01826, EC 2.5.1.54). Catalysed by 3-deoxy-7-phosphoheptulonate synthase: Desmer_2945; 3-deoxy-7-phosphoheptulonate synthase: Desmer_0892, Desmer_1101, Desmer_1108, Desmer_1478.
(2) 2-Dehydro-3-deoxy-D-arabino-heptonate 7-phosphate <=> 3-Dehydroquinate. 2-Dehydro-3-deoxy-D-arabino-heptonate 7-phosphate <=> 3-Dehydroquinate + Orthophosphate (R03083, EC 4.2.3.4). Catalysed by 3-dehydroquinate synthase: Desmer_0994.
(3) 3-Dehydroquinate <=> 3-Dehydroshikimate. 3-Dehydroquinate <=> 3-Dehydroshikimate + H2O (R03084, EC 4.2.1.10). Catalysed by 3-dehydroquinate dehydratase II: Desmer_1007.
(4) 3-Dehydroshikimate <=> Shikimate. Reaction R02413. No gene is listed for this step.
(5) Shikimate <=> Shikimate 3-phosphate. ATP + Shikimate <=> ADP + Shikimate 3-phosphate (R02412, EC 2.7.1.71). Catalysed by shikimate kinase: Desmer_0993.
(6) Shikimate 3-phosphate <=> 5-O-(1-Carboxyvinyl)-3-phosphoshikimate. Phosphoenolpyruvate + Shikimate 3-phosphate <=> Orthophosphate + 5-O-(1-Carboxyvinyl)-3-phosphoshikimate (R03460, EC 2.5.1.19). Catalysed by 3-phosphoshikimate 1-carboxyvinyltransferase: Desmer_1110.
(7) 5-O-(1-Carboxyvinyl)-3-phosphoshikimate <=> Chorismate. 5-O-(1-Carboxyvinyl)-3-phosphoshikimate <=> Chorismate + Orthophosphate (R01714, EC 4.2.3.5). Catalysed by chorismate synthase: Desmer_0992.

## Pyrimidine degradation, uracil => beta-alanine, thymine => 3-aminoisobutanoate (module M00046, partly present)
(1) Uracil <=> 5,6-Dihydrouracil. 5,6-Dihydrouracil + NAD+ <=> Uracil + NADH + H+ (R00977, EC 1.3.1.1). Catalysed by dihydropyrimidine dehydrogenase (NAD+) subunit PreA: Desmer_1290.
(2) 5,6-Dihydrouracil <=> 3-Ureidopropionate. 5,6-Dihydrouracil + H2O <=> 3-Ureidopropionate (R02269, EC 3.5.2.2). Catalysed by dihydropyrimidinase: Desmer_1301.
(3) 3-Ureidopropionate <=> beta-Alanine. 3-Ureidopropionate + H2O <=> beta-Alanine + CO2 + Ammonia (R00905, EC 3.5.1.6). Catalysed by beta-ureidopropionase / N-carbamoyl-L-amino-acid hydrolase: Desmer_2125.
(4) New starting compound: Thymine <=> (R)-5,6-Dihydrothymine. (R)-5,6-Dihydrothymine + NAD+ <=> Thymine + NADH + H+ (R11026, EC 1.3.1.1). Catalysed by dihydropyrimidine dehydrogenase (NAD+) subunit PreA: Desmer_1290.
(5) (R)-5,6-Dihydrothymine <=> (R)-3-Ureidoisobutyrate. (R)-5,6-Dihydrothymine + H2O <=> (R)-3-Ureidoisobutyrate (R03055, EC 3.5.2.2). Catalysed by dihydropyrimidinase: Desmer_1301.
(6) (R)-3-Ureidoisobutyrate <=> (R)-3-Amino-2-methylpropanoate. (R)-3-Ureidoisobutyrate + H2O <=> (R)-3-Amino-2-methylpropanoate + CO2 + Ammonia (R04666, EC 3.5.1.6). Catalysed by beta-ureidopropionase / N-carbamoyl-L-amino-acid hydrolase: Desmer_2125.

## De novo pyrimidine biosynthesis, glutamine (+ PRPP) => UMP (module M00051, partly present)
(1) L-Glutamine <=> Carbamoyl phosphate. 2 ATP + L-Glutamine + HCO3- + H2O <=> 2 ADP + Orthophosphate + L-Glutamate + Carbamoyl phosphate (R00575, EC 6.3.5.5). Catalysed by carbamoyl-phosphate synthase large subunit: Desmer_0291, Desmer_3811; carbamoyl-phosphate synthase small subunit: Desmer_0290, Desmer_3812.
(2) Carbamoyl phosphate <=> N-Carbamoyl-L-aspartate. Carbamoyl phosphate + L-Aspartate <=> Orthophosphate + N-Carbamoyl-L-aspartate (R01397, EC 2.1.3.2). Catalysed by aspartate carbamoyltransferase catalytic subunit: Desmer_3814.
(3) N-Carbamoyl-L-aspartate <=> (S)-Dihydroorotate. (S)-Dihydroorotate + H2O <=> N-Carbamoyl-L-aspartate (R01993, EC 3.5.2.3). Catalysed by dihydroorotase: Desmer_3813.
(4) (S)-Dihydroorotate <=> Orotate. (S)-Dihydroorotate + NAD+ <=> Orotate + H+ + NADH (R01869, EC 1.3.1.14). Catalysed by dihydroorotate dehydrogenase electron transfer subunit: Desmer_3810; dihydroorotate dehydrogenase (NAD+) catalytic subunit: Desmer_3809.
(5) Orotate + 5-Phospho-alpha-D-ribose 1-diphosphate <=> Orotidine 5'-phosphate. Orotidine 5'-phosphate + Diphosphate <=> Orotate + 5-Phospho-alpha-D-ribose 1-diphosphate (R01870, EC 2.4.2.10). Catalysed by orotate phosphoribosyltransferase: Desmer_3807.
(6) Orotidine 5'-phosphate <=> UMP. Orotidine 5'-phosphate <=> UMP + CO2 (R00965, EC 4.1.1.23). Catalysed by orotidine-5'-phosphate decarboxylase: Desmer_3808.

## Pimeloyl-ACP biosynthesis, BioC-BioH pathway, malonyl-ACP => pimeloyl-ACP (module M00572, partly present)
(1) Malonyl-[acyl-carrier protein] <=> Malonyl-[acp] methyl ester. Reaction R09543. No gene is listed for this step.
(2) Malonyl-[acp] methyl ester <=> 3-Ketoglutaryl-[acp] methyl ester. Malonyl-[acp] methyl ester + Malonyl-[acyl-carrier protein] <=> 3-Ketoglutaryl-[acp] methyl ester + CO2 + Acyl-carrier protein (R10115, EC 2.3.1.179). Catalysed by 3-oxoacyl-[acyl-carrier-protein] synthase II: Desmer_2114, Desmer_3742.
(3) 3-Ketoglutaryl-[acp] methyl ester <=> 3-Hydroxyglutaryl-[acp] methyl ester. 3-Ketoglutaryl-[acp] methyl ester + NADPH + H+ <=> 3-Hydroxyglutaryl-[acp] methyl ester + NADP+ (R10116, EC 1.1.1.100). Catalysed by 3-oxoacyl-[acyl-carrier protein] reductase: Desmer_0567, Desmer_1773, Desmer_1918, Desmer_3745, Desmer_4114.
(4) 3-Hydroxyglutaryl-[acp] methyl ester <=> Enoylglutaryl-[acp] methyl ester. 3-Hydroxyglutaryl-[acp] methyl ester <=> Enoylglutaryl-[acp] methyl ester + H2O (R10117, EC 4.2.1.59). Catalysed by 3-hydroxyacyl-[acyl-carrier-protein] dehydratase: Desmer_4544.
(5) Enoylglutaryl-[acp] methyl ester <=> Glutaryl-[acp] methyl ester. Reaction R10118. No gene is listed for this step.
(6) Glutaryl-[acp] methyl ester <=> 3-Ketopimeloyl-[acp] methyl ester. Glutaryl-[acp] methyl ester + Malonyl-[acyl-carrier protein] <=> 3-Ketopimeloyl-[acp] methyl ester + CO2 + Acyl-carrier protein (R10119, EC 2.3.1.179). Catalysed by 3-oxoacyl-[acyl-carrier-protein] synthase II: Desmer_2114, Desmer_3742.
(7) 3-Ketopimeloyl-[acp] methyl ester <=> 3-Hydroxypimeloyl-[acp] methyl ester. 3-Ketopimeloyl-[acp] methyl ester + NADPH + H+ <=> 3-Hydroxypimeloyl-[acp] methyl ester + NADP+ (R10120, EC 1.1.1.100). Catalysed by 3-oxoacyl-[acyl-carrier protein] reductase: Desmer_0567, Desmer_1773, Desmer_1918, Desmer_3745, Desmer_4114.
(8) 3-Hydroxypimeloyl-[acp] methyl ester <=> Enoylpimeloyl-[acp] methyl ester. 3-Hydroxypimeloyl-[acp] methyl ester <=> Enoylpimeloyl-[acp] methyl ester + H2O (R10121, EC 4.2.1.59). Catalysed by 3-hydroxyacyl-[acyl-carrier-protein] dehydratase: Desmer_4544.
(9) Enoylpimeloyl-[acp] methyl ester <=> Pimeloyl-[acyl-carrier protein] methyl ester. Reaction R10122. No gene is listed for this step.
(10) Pimeloyl-[acyl-carrier protein] methyl ester <=> Pimeloyl-[acyl-carrier protein]. Reaction R09725. No gene is listed for this step.

## Pyrimidine deoxyribonucleotide biosynthesis, UDP => dTTP (module M00938, partly present)
(1) UDP <=> dUDP. Reaction R02018 (Desmer_0161), as in step 7 of module M00053.
(2) dUDP <=> dUTP. Reaction R02331 (Desmer_0076), as in step 8 of module M00053.
(3) dUTP <=> dUMP. dUTP + H2O <=> dUMP + Diphosphate (R02100, EC 3.6.1.23). Catalysed by dUTP diphosphatase: Desmer_3658.
(4) dUMP <=> dTMP. 5,10-Methylenetetrahydrofolate + dUMP + NADPH + H+ <=> Tetrahydrofolate + dTMP + NADP+ (R06613, EC 2.1.1.148). Catalysed by thymidylate synthase (FAD): Desmer_0226.
(5) dTMP <=> dTDP. ATP + dTMP <=> ADP + dTDP (R02094, EC 2.7.4.9). Catalysed by dTMP kinase: Desmer_2643.
(6) dTDP <=> dTTP. ATP + dTDP <=> ADP + dTTP (R02093, EC 2.7.4.6). Catalysed by nucleoside-diphosphate kinase: Desmer_0076.

## Thiamine biosynthesis, prokaryotes, AIR (+ DXP/tyrosine) => TMP/TPP (module M00127, partly present)
(1) Sulfur-carrier protein <=> Adenylyl-[sulfur-carrier protein]. Reaction R07459. No gene is listed for this step.
(2) Adenylyl-[sulfur-carrier protein] <=> Thiocarboxy-[sulfur-carrier protein]. Reaction R07461. No gene is listed for this step.
(3) New starting compound: L-Tyrosine <=> Iminoglycine. L-Tyrosine + S-Adenosyl-L-methionine + Reduced acceptor <=> Iminoglycine + 4-Cresol + 5'-Deoxyadenosine + L-Methionine + Acceptor (R10246, EC 4.1.99.19). Catalysed by 2-iminoacetate synthase: Desmer_2936.
(4) 1-Deoxy-D-xylulose 5-phosphate + Iminoglycine + Thiocarboxy-[sulfur-carrier protein] <=> 2-[(2R,5Z)-2-Carboxy-4-methylthiazol-5(2H)-ylidene]ethyl phosphate. Reaction R10247. No gene is listed for this step.
(5) 2-[(2R,5Z)-2-Carboxy-4-methylthiazol-5(2H)-ylidene]ethyl phosphate <=> 2-(2-Carboxy-4-methylthiazol-5-yl)ethyl phosphate. Reaction R09977. No gene is listed for this step.
(6) New starting compound: Aminoimidazole ribotide <=> 4-Amino-2-methyl-5-(phosphooxymethyl)pyrimidine. Aminoimidazole ribotide + S-Adenosyl-L-methionine <=> 4-Amino-2-methyl-5-(phosphooxymethyl)pyrimidine + 5'-Deoxyadenosine + L-Methionine + Formate + CO (R03472, EC 4.1.99.17). Catalysed by phosphomethylpyrimidine synthase: Desmer_1805.
(7) 4-Amino-2-methyl-5-(phosphooxymethyl)pyrimidine <=> 4-Amino-5-hydroxymethyl-2-methylpyrimidine diphosphate. Reaction R04509 (Desmer_1768), as in step 3 of module M00899.
(8) 4-Amino-5-hydroxymethyl-2-methylpyrimidine diphosphate + 2-(2-Carboxy-4-methylthiazol-5-yl)ethyl phosphate <=> Thiamin monophosphate. 4-Amino-5-hydroxymethyl-2-methylpyrimidine diphosphate + 2-(2-Carboxy-4-methylthiazol-5-yl)ethyl phosphate <=> Thiamin monophosphate + Diphosphate + CO2 (R10712, EC 2.5.1.3). Catalysed by thiamine-phosphate pyrophosphorylase: Desmer_1771.
(9) Thiamin monophosphate <=> Thiamin diphosphate. ATP + Thiamin monophosphate <=> ADP + Thiamin diphosphate (R00617, EC 2.7.4.16). Catalysed by thiamine-monophosphate kinase: Desmer_2113.

## Menaquinone biosynthesis, futalosine pathway (module M00930, partly present)
(1) Chorismate <=> 3-[(1-Carboxyvinyl)oxy]benzoate. Chorismate <=> 3-[(1-Carboxyvinyl)oxy]benzoate + H2O (R10666, EC 4.2.1.151). Catalysed by chorismate dehydratase: Desmer_2681.
(2) 3-[(1-Carboxyvinyl)oxy]benzoate <=> 6-Amino-6-deoxyfutalosine. S-Adenosyl-L-methionine + 3-[(1-Carboxyvinyl)oxy]benzoate + H2O <=> 6-Amino-6-deoxyfutalosine + L-Methionine + HCO3- (R10667, EC 2.5.1.120). Catalysed by aminodeoxyfutalosine synthase: Desmer_1198, Desmer_2662.
(3) 6-Amino-6-deoxyfutalosine <=> Futalosine. Reaction R10695. No gene is listed for this step.
(4) Futalosine <=> Dehypoxanthine futalosine. Futalosine + H2O <=> Dehypoxanthine futalosine + Hypoxanthine (R08587, EC 3.2.2.26). Catalysed by futalosine hydrolase: Desmer_0821.
(5) Dehypoxanthine futalosine <=> Cyclic dehypoxanthine futalosine. Dehypoxanthine futalosine + S-Adenosyl-L-methionine <=> Cyclic dehypoxanthine futalosine + 5'-Deoxyadenosine + L-Methionine (R08588, EC 1.21.98.1). Catalysed by cyclic dehypoxanthinyl futalosine synthase: Desmer_1199.
(6) Cyclic dehypoxanthine futalosine <=> 1,4-Dihydroxy-6-naphthoate. Cyclic dehypoxanthine futalosine <=> 1,4-Dihydroxy-6-naphthoate + Glycerone (R08589, EC 4.1.99.29). Catalysed by 5,8-dihydroxy-2-naphthoate synthase: Desmer_0822.

## Fatty acid biosynthesis, initiation (module M00082, partly present)
(1) Acetyl-CoA <=> Malonyl-CoA. ATP + Acetyl-CoA + HCO3- <=> ADP + Orthophosphate + Malonyl-CoA (R00742, EC 6.4.1.2). Catalysed by acetyl-CoA carboxylase, biotin carboxylase subunit: Desmer_1022; acetyl-CoA carboxylase carboxyl transferase subunit alpha: Desmer_2856; acetyl-CoA carboxylase carboxyl transferase subunit beta: Desmer_2857.
